NT5042 (franciscozorrilla/melanie_screen_GEMs): Exchange and demand reactions
Organism: an organism or community that the file does not name
178 reactions.

Boundary reactions, extracellular space, both ways: D-Glucose; H2O; 2',3'-Cyclic AMP; 2',3'-Cyclic CMP; 2',3'-Cyclic GMP; 2',3'-Cyclic UMP; H+; 2 Hydroxymethyl phenol; 2-Phosphoglycolate; L-Leucine; 3'-AMP; 3'-cmp; 3'-GMP; 3'-UMP; L-Alanine; 4-Hydroxy-L-threonine; Chloride; L-alanine-D-glutamate-meso-2,6-diaminoheptanedioate-D-alanine; Dextrin; L-Arabinose; L Arabinitol; 4-Aminobutanoate; Acetaldehyde; N-Acetyl-D-glucosamine; Choline; N-Acetyl-D-mannosamine; N-Acetylmuramate; Phosphate; Riboflavin; R Acetoin; Ammonium; Adenine; 2-Oxoglutarate; L-Malate; D-Alanyl-D-alanine; D-Alanine; L-Glutamine; Glycine; L-Serine; L-Threonine; L-Arginine; Cys-Gly; Maltose; Maltotriose; N-Acetyl-D-glucosamine(anhydrous)N-Acetylmuramic acid; D Arabinose; Fe3+; Arbutin; L-Lysine; Ornithine; L-Ascorbate; L-Aspartate; Potassium; L-Proline; Beta-Alanine; Cellobiose; Methanol; Alpha Methyl D glucoside; Beta Methylglucoside; Butanesulfonate; Benzoate; Calcium; Catechol; Choline sulfate; Chorismate; Citrate; L-Citrulline; Magnesium; Mn2+; Co2+; Zinc; Succinate; CO2; L-Carnitine; Cu2+; Cu+; O2; L-Glutamate; 2-Dehydro-3-deoxy-D-gluconate; Dimethyl sulfide; Dimethyl sulfoxide; Deoxyribose; D-Serine; D-Galacturonate; Ethanesulfonate; Fe2+; Enterochelin; Fe-enterobactin; Folate; D-Fructose; Sn-Glycero-3-phosphocholine; Sn-Glycero-3-phospho-1-inositol; Glycerophosphoserine; D-Galactonate; Galactitol; D-Glucosamine; D-Gluconate; D Gluconate; D-Glucuronate; Beta-1,3/1,4-glucan (Barley, n=6, Glc beta1->3,4 Glc); Beta-1,3/1,4-glucan (Barley, n=4, Glc beta1->3,4 Glc); Glycerol 3-phosphate; D-Glyceraldehyde; Glycine betaine; Glycerol; Guanosine; Guanine; Hydrogen sulfide; 3-hydroxycinnamic acid; L-Histidine; 4-Hydroxyphenylacetate; 3-(3-hydroxy-phenyl)propionate; Hydroquinone; Hypoxanthine; Isocitrate; L-Isoleucine; Myo-Inositol; Lactose; Laminaribiose; Maltoheptaose; Maltohexaose; Maltopentaose; Maltotetraose; D-Mannose; 2(alpha-D-Mannosyl)-D-glycerate; Two linked disacharide pentapeptide murein units (uncrosslinked, middle of chain); Two disacharide linked murein units, pentapeptide crosslinked tetrapeptide (A2pm->D-ala) (middle of chain); Two disacharide linked murein units, pentapeptide corsslinked tripeptide (A2pm->A2pm) (middle of chain); Three linked disacharide pentapeptide murein units (uncrosslinked, middle of chain); Three disacharide linked murein units (pentapeptide crosslinked tetrapeptide (A2pm->D-ala) tetrapeptide corsslinked tetrapeptide (A2pm->D-ala)) (middle of chain); Two disacharide linked murein units, tetrapeptide corsslinked tetrapeptide (A2pm->D-ala) (middle of chain); Three disacharide linked murein units (tetrapeptide crosslinked tetrapeptide (A2pm->D-ala) & tetrapeptide corsslinked tetrapeptide (A2pm->D-ala)) (middle of chain); Two linked disacharide pentapeptide and tetrapeptide murein units (uncrosslinked, middle of chain); Two linked disacharide tetrapeptide murein units (uncrosslinked, middle of chain); Two linked disacharide tetrapeptide and tripeptide murein units (uncrosslinked, middle of chain); Two linked disacharide pentapeptide and tripeptide murein units (uncrosslinked, middle of chain); Melibiose; L-Methionine; L Methionine S oxide; D-Mannitol; Molybdate; Undecaprenyl-diphospho-N-acetylmuramoyl-(N-acetylglucosamine)-L-ala-D-glu-meso-2,6-diaminopimeloyl-D-ala-D-ala; Undecaprenyl diphosphate; Methanesulfonate; Nitrous oxide; NMN; Undecaprenyl diphosphate galactose-rhamnose-mannose-abequose-acetyl; Phthiocerol dimycocerosate A (Mtb); O-Phospho-L-serine; Putrescine.

Boundary reactions, extracellular space, both ways: Pyruvate; Sulfate; Urate; L-Valine; Raffinose; Spermidine; Urea; D-Ribose; Salicin; D-Sorbitol; Sulfite; Sulfur; Sucrose; Tetrathionate; Thiamin; Trehalose; Thiosulfate; Trithionate; Uracil; Xanthine; Xylan (4 backbone units, 1 glcur side chain); Xylotriose; D-Xylose; Xylobiose.

Boundary reactions, cytosol, leaves the system: 5'-deoxyribose; 4-hydroxy-5-methyl-3(2H)-furanone; Lipoate (protein bound); Molybdate.